Biosynthesis of siderophore group nonribosomal peptides - Corynebacterium glutamicum AR1
KEGG pathway cgq01053
Organism: Corynebacterium glutamicum AR1 (Prokaryotes > Bacteria > Actinomycetota > Corynebacterium)
The steps and any description are KEGG's general ones. This genome's genes are matched to them by orthology.
Only part of this genome's gene assignments is listed here.
Class: Metabolism > Metabolism of terpenoids and polyketides

Reactions
- Chorismate <=> Isochorismate (R01717, EC 5.4.4.2). Catalysed by isochorismate synthase: CGLAR1_06805.
- 2,3-Dihydroxybenzoate => Enterochelin. 6 ATP + 3 2,3-Dihydroxybenzoate + 3 L-Serine <=> Enterochelin + 6 AMP + 6 Diphosphate (R07644, EC 6.3.2.14). Catalysed by enterobactin synthetase component D / holo-[acyl-carrier protein] synthase: CGLAR1_09190.
